R_gnavus (DriesClose/Validation-PaRMMoSaHN): adenosine deoxyribonucleotides de novo biosynthesis
Organism: an organism or community that the file does not name
17 reactions and 3 genes.

- ATP + 2'-Deoxy-5-hydroxymethylcytidine-5'-diphosphate <-> ADP + 2'-Deoxy-5-hydroxymethylcytidine-5'-triphosphate in the cytosol. ATP:2'-deoxy-5-hydroxymethylcytidine-5'-diphosphate phosphotransferase (EC 2.7.4.6), encoded by BPNJPA_00845.
- ATP + UDP <-> ADP + UTP in the cytosol. ATP:UDP phosphotransferase (EC 2.7.4.6), encoded by BPNJPA_00845.
- ATP + GDP <-> ADP + GTP in the cytosol. ATP:GDP phosphotransferase (EC 2.7.4.6), encoded by BPNJPA_00845.
- ATP + NDP <-> ADP + NTP in the cytosol. ATP:nucleoside-diphosphate phosphotransferase (EC 2.7.4.6), encoded by BPNJPA_00845.
- ATP + CDP <-> ADP + CTP in the cytosol. ATP:CDP phosphotransferase (EC 2.7.4.6), encoded by BPNJPA_00845.
- ATP + IDP <-> ADP + ITP in the cytosol. ATP:IDP phosphotransferase (EC 2.7.4.6), encoded by BPNJPA_00845.
- ATP + dTDP <-> ADP + TTP in the cytosol. ATP:dTDP phosphotransferase (EC 2.7.4.6), encoded by BPNJPA_00845.
- ATP + dIDP <-> ADP + dITP in the cytosol. ATP:dIDP phosphotransferase (EC 2.7.4.6), encoded by BPNJPA_00845.
- ATP + dADP <-> ADP + dATP in the cytosol. ATP:dADP phosphotransferase (EC 2.7.4.6), encoded by BPNJPA_00845.
- ATP + dGDP <-> ADP + dGTP in the cytosol. ATP:dGDP phosphotransferase (EC 2.7.4.6), encoded by BPNJPA_00845.
- ATP + dCDP <-> ADP + dCTP in the cytosol. ATP:dCDP phosphotransferase (EC 2.7.4.6), encoded by BPNJPA_00845.
- ATP + dUDP <-> ADP + dUTP in the cytosol. ATP:dUDP phosphotransferase (EC 2.7.4.6), encoded by BPNJPA_00845.
- ADP + trdrd -> H2O + dADP + trdox in the cytosol. 2'-Deoxyadenosine 5'-diphosphate:oxidized-thioredoxin 2'-oxidoreductase (EC 1.17.4.1), encoded by BPNJPA_00670 and BPNJPA_00675.
- H2O + trdox + 2'-Deoxyribonucleoside diphosphate <-> trdrd + Ribonucleoside diphosphate in the cytosol. 2'-Deoxyribonucleoside diphosphate:oxidized-thioredoxin 2'-oxidoreductase (EC 1.17.4.1), encoded by BPNJPA_00670 and BPNJPA_00675.
- GDP + trdrd -> H2O + dGDP + trdox in the cytosol. 2'-Deoxyguanosine 5'-diphosphate:oxidized-thioredoxin 2'-oxidoreductase (EC 1.17.4.1), encoded by BPNJPA_00670 and BPNJPA_00675.
- UDP + trdrd -> H2O + dUDP + trdox in the cytosol. 2'-Deoxyuridine 5'-diphosphate:oxidized-thioredoxin 2'-oxidoreductase (EC 1.17.4.1), encoded by BPNJPA_00670 and BPNJPA_00675.
- CDP + trdrd -> H2O + dCDP + trdox in the cytosol. 2'-Deoxycytidine diphosphate:oxidized-thioredoxin 2'-oxidoreductase (EC 1.17.4.1), encoded by BPNJPA_00670 and BPNJPA_00675.

Genes: BPNJPA_00845, BPNJPA_00670, BPNJPA_00675